bin_011 (David-Lee86/min-com-choc): D-sorbitol degradation I
Organism: an organism or community that the file does not name
3 reactions and 3 genes.

- D-sorbitol + NAD+ → keto-D-fructose + NADH + H+ in the cytosol. D-sorbitol 2-dehydrogenase, encoded by (bin_011_contig22_91687_92745_+) or (bin_011_contig4_6559_7578_-).
- keto-D-fructose → β-D-fructofuranose in the cytosol. RXN-14515, no gene assigned.
- β-D-fructofuranose + ATP → H+ + β-D-fructofuranose 6-phosphate + ADP in the cytosol. ATP:D-fructose 6-phosphotransferase, encoded by bin_011_contig13_50664_51545_+.